One subsystem of AGORA2 Helicobacter pylori GAM42Ai, a genome-scale metabolic model of Helicobacter pylori GAM42Ai, version 2.01: 4 reactions and 5 genes.
Reactions are grouped by the subsystem they have in other AGORA2 strains.

1. thiol-containing-reductant:hydroperoxide oxidoreductase
   2 Aryl thiol + Hydroperoxide ⇌ Water + alcohol + Oxidized thiol-containing reductant (R-S-S-R)  (cytoplasm)
   Genes: WP_000412964.1

2. 2-mercaptoethanesulfonate,acetoacetate:NADP+ oxidoreductase
   Acetoacetate + Coenzyme M + Nicotinamide adenine dinucleotide phosphate ⇌ Carbon dioxide + Nicotinamide adenine dinucleotide phosphate - reduced + 2-(2-Oxopropylthio)ethanesulfonate  (cytoplasm)
   Genes: WP_025448911.1

3. Thioredoxin reductase (EC 1.8.1.9)
   proton + Nicotinamide adenine dinucleotide phosphate - reduced + Oxidized thioredoxin ⇌ Nicotinamide adenine dinucleotide phosphate + Reduced thioredoxin  (cytoplasm)
   Genes: HMPREF1424_RS04855

4. Thiosulfate thiol sulfurtransferase
   2 Reduced glutathione + thiosulfate(2-) ⇌ Oxidized glutathione + Hydrogen sulfide + Sulfite  (cytoplasm)
   Genes: HMPREF1424_RS09075 or HMPREF1424_RS07605

Subsystem: Sulfur metabolism